Pathway: Steroid degradation - Mycobacterium canettii CIPT 140070008
KEGG pathway mcv00984
Organism: Mycobacterium canettii CIPT 140070008 (Prokaryotes > Bacteria > Actinomycetota > Mycobacterium)
Derived from the reference map by orthology, which does not show that the pathway is active here.
Class: Metabolism > Xenobiotics biodegradation and metabolism

[Reactions]
* Cholesterol => Cholest-4-en-3-one. Cholesterol + Oxygen <=> Cholest-4-en-3-one + Hydrogen peroxide (R01459, EC 1.1.3.6). Catalysed by cholesterol oxidase: choD (BN43_70062).
* Cholest-4-en-3-one => Delta4-Dafachronic acid. Cholest-4-en-3-one + 6 Reduced ferredoxin + 6 H+ + 3 Oxygen <=> Delta4-Dafachronic acid + 6 Oxidized ferredoxin + 4 H2O (R11357, EC 1.14.15.29). Catalysed by cholest-4-en-3-one 26-monooxygenase: cyp (BN43_90043).
* Androstenedione => Androsta-1,4-diene-3,17-dione. Androstenedione + Acceptor <=> Androsta-1,4-diene-3,17-dione + Reduced acceptor (R09884, EC 1.3.99.4). Catalysed by 3-oxosteroid 1-dehydrogenase: kstD (BN43_90035).
* Androsta-1,4-diene-3,17-dione => 9alpha-Hydroxyandrosta-1,4-diene-3,17-dione. Androsta-1,4-diene-3,17-dione + 2 Reduced ferredoxin + 2 H+ + Oxygen <=> 9alpha-Hydroxyandrosta-1,4-diene-3,17-dione + 2 Oxidized ferredoxin + H2O (R09860, EC 1.14.15.30). Catalysed by 3-ketosteroid 9alpha-monooxygenase subunit A: BN43_90021; 3-ketosteroid 9alpha-monooxygenase subunit B: hmp (BN43_90072).
* 3-Hydroxy-9,10-secoandrosta-1,3,5(10)-triene-9,17-dione => 3,4-Dihydroxy-9,10-secoandrosta-1,3,5(10)-triene-9,17-dione. 3-Hydroxy-9,10-secoandrosta-1,3,5(10)-triene-9,17-dione + Reduced FMN + Oxygen <=> 3,4-Dihydroxy-9,10-secoandrosta-1,3,5(10)-triene-9,17-dione + FMN + H2O (R09819, EC 1.14.14.12). Catalysed by 3-hydroxy-9,10-secoandrosta-1,3,5(10)-triene-9,17-dione monooxygenase: hsaA (BN43_90071); 3-hydroxy-9,10-secoandrosta-1,3,5(10)-triene-9,17-dione monooxygenase reductase component: BN43_90068.
* 3,4-Dihydroxy-9,10-secoandrosta-1,3,5(10)-triene-9,17-dione => 3-Hydroxy-5,9,17-trioxo-4,5:9,10-disecoandrosta-1(10),2-dien-4-oate. 3,4-Dihydroxy-9,10-secoandrosta-1,3,5(10)-triene-9,17-dione + Oxygen <=> 3-Hydroxy-5,9,17-trioxo-4,5:9,10-disecoandrosta-1(10),2-dien-4-oate (R04597, EC 1.13.11.25). Catalysed by 3,4-dihydroxy-9,10-secoandrosta-1,3,5(10)-triene-9,17-dione 4,5-dioxygenase: hsaC (BN43_90069).
* 3-Hydroxy-5,9,17-trioxo-4,5:9,10-disecoandrosta-1(10),2-dien-4-oate => 3-[(3aS,4S,7aS)-7a-Methyl-1,5-dioxo-octahydro-1H-inden-4-yl]propanoate. 3-Hydroxy-5,9,17-trioxo-4,5:9,10-disecoandrosta-1(10),2-dien-4-oate + H2O <=> 3-[(3aS,4S,7aS)-7a-Methyl-1,5-dioxo-octahydro-1H-inden-4-yl]propanoate + (2Z,4Z)-2-Hydroxyhexa-2,4-dienoate (R09883, EC 3.7.1.17). Catalysed by 4,5:9,10-diseco-3-hydroxy-5,9,17-trioxoandrosta-1(10),2-diene-4-oate hydrolase: bphD (BN43_90070).
* 3-[(3aS,4S,7aS)-7a-Methyl-1,5-dioxo-octahydro-1H-inden-4-yl]propanoate => 3-[(3aS,4S,7aS)-7a-Methyl-1,5-dioxo-octahydro-1H-inden-4-yl]propanoyl-CoA. ATP + 3-[(3aS,4S,7aS)-7a-Methyl-1,5-dioxo-octahydro-1H-inden-4-yl]propanoate + CoA <=> AMP + Diphosphate + 3-[(3aS,4S,7aS)-7a-Methyl-1,5-dioxo-octahydro-1H-inden-4-yl]propanoyl-CoA (R10769, EC 6.2.1.41). Catalysed by HIP---CoA ligase: fadD (BN43_90059).
* 3-[(3aS,4S,7aS)-7a-Methyl-1,5-dioxo-octahydro-1H-inden-4-yl]propanoyl-CoA <=> 3-[(3aS,4S,5R,7aS)-5-Hydroxy-7a-methyl-1-oxooctahydro-1H-inden-4-yl]propanoyl-CoA (R13475, EC 1.1.-.-). Catalysed by hydroxylacyl dehydrogenase: BN43_90057.
* 3-[(3aS,4S,5R,7aS)-5-Hydroxy-7a-methyl-1-oxooctahydro-1H-inden-4-yl]propanoyl-CoA => (2E)-3-[(3aS,4S,5R,7aS)-5-Hydroxy-7a-methyl-1-oxooctahydro-1H-inden-4-yl]prop-2-enoyl-CoA. 3-[(3aS,4S,5R,7aS)-5-Hydroxy-7a-methyl-1-oxooctahydro-1H-inden-4-yl]propanoyl-CoA + Acceptor <=> (2E)-3-[(3aS,4S,5R,7aS)-5-Hydroxy-7a-methyl-1-oxooctahydro-1H-inden-4-yl]prop-2-enoyl-CoA + Reduced acceptor (R13476, EC 1.3.99.-). Catalysed by 5OH-HIP-CoA dehydrogenase: fadE (BN43_90062); 5OH-HIP-CoA dehydrogenase: fadE (BN43_90058).
* (2E)-3-[(3aS,4S,5R,7aS)-5-Hydroxy-7a-methyl-1-oxooctahydro-1H-inden-4-yl]prop-2-enoyl-CoA => 3-[(3aS,4S,5R,7aS)-5-Hydroxy-7a-methyl-1-oxooctahydro-1H-inden-4-yl]-3-hydroxypropanoyl-CoA. (2E)-3-[(3aS,4S,5R,7aS)-5-Hydroxy-7a-methyl-1-oxooctahydro-1H-inden-4-yl]prop-2-enoyl-CoA + H2O <=> 3-[(3aS,4S,5R,7aS)-5-Hydroxy-7a-methyl-1-oxooctahydro-1H-inden-4-yl]-3-hydroxypropanoyl-CoA (R13477, EC 4.2.1.-). Catalysed by enoyl-CoA hydratase: BN43_10151.
* 3-[(3aS,4S,5R,7aS)-5-Hydroxy-7a-methyl-1-oxooctahydro-1H-inden-4-yl]-3-hydroxypropanoyl-CoA <=> 3-[(3aS,4S,5R,7aS)-5-Hydroxy-7a-methyl-1-oxooctahydro-1H-inden-4-yl]-3-oxopropanoyl-CoA (R13478). Catalysed by 3-hydroxyl acyl-CoA dehydrogenase: BN43_90046.
* 3-[(3aS,4S,5R,7aS)-5-Hydroxy-7a-methyl-1-oxooctahydro-1H-inden-4-yl]-3-oxopropanoyl-CoA => Acetyl-CoA + (3aS,4S,5R,7aS)-5-Hydroxy-7a-methyl-1-oxooctahydro-1H-indene-4-carboxyl-CoA. 3-[(3aS,4S,5R,7aS)-5-Hydroxy-7a-methyl-1-oxooctahydro-1H-inden-4-yl]-3-oxopropanoyl-CoA + CoA <=> (3aS,4S,5R,7aS)-5-Hydroxy-7a-methyl-1-oxooctahydro-1H-indene-4-carboxyl-CoA + Acetyl-CoA (R13479, EC 2.3.1.16). Catalysed by acetyl-CoA acyltransferase: ltp (BN43_40478), fadA (BN43_90044), fadA (BN43_90054).
* (3aS,4S,5R,7aS)-5-Hydroxy-7a-methyl-1-oxooctahydro-1H-indene-4-carboxyl-CoA <=> (7aS)-7a-Methyl-1,5-dioxo-2,3,5,6,7,7a-hexahydro-1H-indene-4-carboxyl-CoA (R13480). Catalysed by hydroxylacyl dehydrogenase: BN43_90057; acyl-CoA dehydrogenase: BN43_90051.
* (7aS)-7a-Methyl-1,5-dioxo-2,3,5,6,7,7a-hexahydro-1H-indene-4-carboxyl-CoA => (3R)-2-(2-carboxyethyl)-3-methyl-6-oxocyclohex-1-ene-1-carboxyl-CoA. (7aS)-7a-Methyl-1,5-dioxo-2,3,5,6,7,7a-hexahydro-1H-indene-4-carboxyl-CoA + H2O <=> (3R)-2-(2-carboxyethyl)-3-methyl-6-oxocyclohex-1-ene-1-carboxyl-CoA (R13481, EC 4.1.-.-). Catalysed by HIEC-CoA hydrolase: echA (BN43_90048).
* (3R)-2-(2-carboxyethyl)-3-methyl-6-oxocyclohex-1-ene-1-carboxyl-CoA => 9-Carboxy-6-methyl-3,7-dioxononanoyl-CoA. (3R)-2-(2-carboxyethyl)-3-methyl-6-oxocyclohex-1-ene-1-carboxyl-CoA + H2O <=> 9-Carboxy-6-methyl-3,7-dioxononanoyl-CoA (R13482, EC 4.1.-.-). Catalysed by COCHEA-CoA hydrolase alpha subunit: BN43_90049; COCHEA-CoA hydrolase beta subunit: BN43_90050.
* 9-Carboxy-6-methyl-3,7-dioxononanoyl-CoA => Acetyl-CoA + 7-Carboxy-4-methyl-5-oxoheptanoyl-CoA. 9-Carboxy-6-methyl-3,7-dioxononanoyl-CoA + CoA <=> 7-Carboxy-4-methyl-5-oxoheptanoyl-CoA + Acetyl-CoA (R13483, EC 2.3.1.16). Catalysed by acetyl-CoA acyltransferase: ltp, fadA.
* 7-Carboxy-4-methyl-5-oxoheptanoyl-CoA => (2E)-7-Carboxy-4-methyl-5-oxohept-2-enoyl-CoA. 7-Carboxy-4-methyl-5-oxoheptanoyl-CoA + Acceptor <=> (2E)-7-Carboxy-4-methyl-5-oxohept-2-enoyl-CoA + Reduced acceptor (R13484, EC 1.3.99.-). Catalysed by acyl-CoA dehydrogenase: fadE (BN43_90060); acyl-CoA dehydrogenase: fadE (BN43_90061).
* (2E)-7-Carboxy-4-methyl-5-oxohept-2-enoyl-CoA => 7-Carboxy-3-hydroxy-4-methyl-5-oxoheptanoyl-CoA. (2E)-7-Carboxy-4-methyl-5-oxohept-2-enoyl-CoA + H2O <=> 7-Carboxy-3-hydroxy-4-methyl-5-oxoheptanoyl-CoA (R13485, EC 4.2.1.-). Catalysed by enoyl-CoA hydratase: echA (BN43_31086).
* Delta4-Dafachronic acid => (25S)-3-Oxocholest-4-en-26-oyl-CoA. ATP + Delta4-Dafachronic acid + CoA <=> AMP + Diphosphate + (25S)-3-Oxocholest-4-en-26-oyl-CoA (R10770, EC 6.2.1.42). Catalysed by 3-oxocholest-4-en-26-oate---CoA ligase: fadD (BN43_90008).
* (25S)-3-Oxocholest-4-en-26-oyl-CoA => 3-Oxocholest-4,24-dien-26-oyl-CoA. (25S)-3-Oxocholest-4-en-26-oyl-CoA + Acceptor <=> 3-Oxocholest-4,24-dien-26-oyl-CoA + Reduced acceptor (R13463, EC 1.3.99.-). Catalysed by 3-oxocholest-4-en-26-oyl-CoA dehydrogenase alpha subunit: fadE (BN43_70173); 3-oxocholest-4-en-26-oyl-CoA dehydrogenase beta subunit: fadE (BN43_70174).
* Cholest-4-en-3-one => (25R)-3-Oxocholest-4-en-26-oate. Cholest-4-en-3-one + 6 Reduced [2Fe-2S] ferredoxin + 3 Oxygen <=> (25R)-3-Oxocholest-4-en-26-oate + 6 Oxidized [2Fe-2S] ferredoxin + 4 H2O (R11361, EC 1.14.15.28). Catalysed by cholest-4-en-3-one 26-monooxygenase: cyp (BN43_90011).
* (25R)-3-Oxocholest-4-en-26-oate => (25R)-3-Oxocholest-4-en-26-oyl-CoA. (25R)-3-Oxocholest-4-en-26-oate + ATP + CoA <=> (25R)-3-Oxocholest-4-en-26-oyl-CoA + AMP + Diphosphate (R13461, EC 6.2.1.42). Catalysed by 3-oxocholest-4-en-26-oate---CoA ligase: fadD.
* (25R)-3-Oxocholest-4-en-26-oyl-CoA <=> (25S)-3-Oxocholest-4-en-26-oyl-CoA (R13462, EC 5.1.99.4). Catalysed by alpha-methylacyl-CoA racemase: far (BN43_20306), mcr (BN43_30206).
* Cholesterol => Cholest-4-en-3-one. Cholesterol + NAD+ <=> Cholest-4-en-3-one + NADH + H+ (R09920, EC 1.1.1.145, 5.3.3.1). Catalysed by 3beta-hydroxy-Delta5-steroid dehydrogenase / steroid Delta-isomerase: BN43_30163.
* 5-Androstene-3,17-dione <=> Androstenedione (R09955, EC 5.3.3.1). Catalysed by steroid Delta-isomerase: BN43_20195.
* 3,24-Dioxocholest-4-en-26-oyl-CoA => Propanoyl-CoA + 3-Oxochol-4-en-24-oyl-CoA. 3,24-Dioxocholest-4-en-26-oyl-CoA + CoA <=> 3-Oxochol-4-en-24-oyl-CoA + Propanoyl-CoA (R13467, EC 2.3.1.16). Catalysed by acetyl-CoA acyltransferase: ltp, fadA.
* 3-Oxochol-4-en-24-oyl-CoA => 3-Oxochol-4,22-dien-24-oyl-CoA. 3-Oxochol-4-en-24-oyl-CoA + Acceptor <=> 3-Oxochol-4,22-dien-24-oyl-CoA + Reduced acceptor (R13468, EC 1.3.99.-). Catalysed by 3-oxochol-4-en-24-oyl-CoA dehydrogenase: fadE (BN43_90074).
* 3-Oxochol-4,22-dien-24-oyl-CoA => (22S)-Hydroxy-3-oxochol-4-en-24-oyl-CoA. 3-Oxochol-4,22-dien-24-oyl-CoA + H2O <=> (22S)-Hydroxy-3-oxochol-4-en-24-oyl-CoA (R13469). Catalysed by 3-oxochol-4,22-dien-24-oyl-CoA hydratase (S-form): BN43_90036.
* (22S)-Hydroxy-3-oxochol-4-en-24-oyl-CoA => 3,22-Dioxochol-4-en-24-oyl-CoA. (22S)-Hydroxy-3-oxochol-4-en-24-oyl-CoA + NAD+ <=> 3,22-Dioxochol-4-en-24-oyl-CoA + NADH + H+ (R13470, EC 1.1.1.-). Catalysed by (22S)-hydroxy-3-oxochol-4-en-24-oyl-CoA dehydrogenase: BN43_70171.
* 3,22-Dioxochol-4-en-24-oyl-CoA => Acetyl-CoA + 3-Oxopregnene-20-carboxyl-CoA. 3,22-Dioxochol-4-en-24-oyl-CoA + CoA <=> 3-Oxopregnene-20-carboxyl-CoA + Acetyl-CoA (R13471, EC 2.3.1.16). Catalysed by acetyl-CoA acyltransferase: ltp, fadA.
* 3-Oxopregnene-20-carboxyl-CoA => 3-Oxo-4,17-pregnadiene-20-carboxyl-CoA. 3-Oxopregnene-20-carboxyl-CoA + Acceptor <=> 3-Oxo-4,17-pregnadiene-20-carboxyl-CoA + Reduced acceptor (R13472). Catalysed by 3-oxo-4-pregnene-20-carboxyl-CoA dehydrogenase alpha subunit: fadE (BN43_90042); 3-oxo-4-pregnene-20-carboxyl-CoA dehydrogenase beta subunit: fadE (BN43_90041).
* 3-Oxo-4,17-pregnadiene-20-carboxyl-CoA => 17-Hydroxy-3-oxo-4-pregnene-20-carboxyl-CoA. 3-Oxo-4,17-pregnadiene-20-carboxyl-CoA + H2O <=> 17-Hydroxy-3-oxo-4-pregnene-20-carboxyl-CoA (R13473, EC 4.2.1.-). Catalysed by 3-oxo-4,17-pregnadiene-20-carboxyl-CoA hydratase alpha subunit: BN43_90040; 3-oxo-4,17-pregnadiene-20-carboxyl-CoA hydratase beta subunit: BN43_90039.
* 17-Hydroxy-3-oxo-4-pregnene-20-carboxyl-CoA => Propanoyl-CoA + Androstenedione. 17-Hydroxy-3-oxo-4-pregnene-20-carboxyl-CoA <=> Androstenedione + Propanoyl-CoA (R13474, EC 4.1.3.-). Catalysed by 17-hydroxy-3-oxo-4-pregnene-20-carboxyl-CoA lyase: ltp (BN43_90038).
